69823.0 (lanl/friendlyNets): genome-scale metabolic model of Selenomonas sputigena
File 69823.0.xml in the GitHub repository lanl/friendlyNets.

The model has 956 reactions, 930 metabolites and 650 genes. Metabolites by compartment: cytosol 858, extracellular space 72.
The model file names no subsystems; reactions are grouped by the subsystem or pathway that their identifiers have in BiGG, VMH, KEGG or MetaCyc, so a group may be only a fragment of its pathway.

Subsystems (reactions, genes):
- Reactions with no subsystem: 177, 172
- Transport: 89, 92
- Exchange and demand reactions: 75, 0
- Purine metabolism: 57, 35
- Pyrimidine metabolism: 50, 33
- Porphyrin and chlorophyll metabolism: 35, 32
- Fatty acid biosynthesis: 23, 8
- Cysteine and methionine metabolism: 19, 18
- Phenylalanine, tyrosine and tryptophan biosynthesis: 18, 19
- Lipopolysaccharide biosynthesis: 18, 18
- Arginine and proline metabolism: 16, 15
- Glycine, serine and threonine metabolism: 15, 16
- Nicotinate and nicotinamide metabolism: 15, 12
- Folate biosynthesis: 14, 11
- Lysine biosynthesis: 14, 7
- Ubiquinone and other terpenoid-quinone biosynthesis: 14, 9
- Amino sugar and nucleotide sugar metabolism: 13, 10
- Alanine, aspartate and glutamate metabolism: 13, 16
- Galactose metabolism: 13, 15
- Pantothenate and CoA biosynthesis: 12, 7
- Terpenoid backbone biosynthesis: 11, 8
- Glycolysis / Gluconeogenesis: 10, 13
- Histidine metabolism: 10, 12
- Riboflavin metabolism: 10, 5
- Valine, leucine and isoleucine biosynthesis: 10, 10
- Pentose phosphate pathway: 9, 11
- Thiamine metabolism: 8, 6
- Peptidoglycan biosynthesis: 7, 4
- Fructose and mannose metabolism: 7, 7
- Starch and sucrose metabolism: 7, 6
- Citrate cycle (TCA cycle): 7, 9
- One carbon pool by folate: 7, 6
- Fatty acid elongation: 6, 1
- Glyoxylate and dicarboxylate metabolism: 6, 5
- Valine, leucine and isoleucine degradation: 6, 6
- Biotin metabolism: 6, 4
- biotin biosynthesis I: 6, 4
- Streptomycin biosynthesis: 5, 8
- Nitrogen metabolism: 5, 4
- Vitamin B6 metabolism: 5, 3
- molybdenum cofactor biosynthesis: 5, 6
- Methane metabolism: 4, 5
- Pyruvate metabolism: 4, 5
- Pentose and glucuronate interconversions: 3, 3
- Propanoate metabolism: 3, 3
- Phosphonate and phosphinate metabolism: 3, 3
- D-Alanine metabolism: 3, 4
- superpathway of chorismate metabolism: 3, 2
- D-Glutamine and D-glutamate metabolism: 3, 3
- Sulfur metabolism: 3, 1
- 6-hydroxymethyl-dihydropterin diphosphate biosynthesis II (Methanocaldococcus): 3, 0
- ubiquinol-8 biosynthesis (eukaryotic): 3, 0
- glycerol-3-phosphate to cytochrome bo oxidase electron transfer: 2, 3
- Lipid A-core biosynthesis (E. coli K-12): 2, 2
- Carbon fixation in photosynthetic organisms: 2, 7
- Butanoate metabolism: 2, 3
- Glycerophospholipid metabolism: 2, 2
- Tyrosine metabolism: 2, 1
- adenosylcobalamin biosynthesis II (aerobic): 2, 1
- aerobic respiration I (cytochrome c): 2, 5
- Phenylalanine metabolism: 2, 6
- beta-Alanine metabolism: 2, 2
- long-chain fatty acid activation: 2, 2
- bis(guanylyl molybdenum cofactor) biosynthesis: 2, 1
- L-methionine biosynthesis I: 2, 0
- sulfide oxidation III (persulfide dioxygenase): 2, 0
- 2-aminoethylphosphonate degradation III: 2, 0
- superpathway of (Kdo)2-lipid A biosynthesis: 1, 1
- (aminomethyl)phosphonate degradation: 1, 2
- Fatty Acid Degradation: 1, 1
- poly(ribitol phosphate) wall teichoic acid biosynthesis I (B. subtilis): 1, 1
- L-lysine biosynthesis I: 1, 1
- glycerol degradation I: 1, 1
- Aminoacyl-tRNA biosynthesis: 1, 1
- rubber biosynthesis: 1, 1
- glycerol degradation V: 1, 4
- Glutathione metabolism: 1, 2
- ATP biosynthesis: 1, 10
- ophiobolin F biosynthesis: 1, 2
- enterobacterial common antigen biosynthesis: 1, 1
- phenylmercury acetate degradation: 1, 1
- Glycerolipid metabolism: 1, 3
- Benzoate degradation: 1, 1
- Carbon fixation pathways in prokaryotes: 1, 1
- Aminobenzoate degradation: 1, 1
- 9-decynoate biosynthesis: 1, 1
- sedoheptulose bisphosphate bypass: 1, 2
- thiamine diphosphate biosynthesis I (E. coli): 1, 1
- thiazole biosynthesis II (aerobic bacteria): 1, 1
- prenylated FMNH2 biosynthesis: 1, 1
- biotin biosynthesis II: 1, 1
- thiazole biosynthesis I (facultative anaerobic bacteria): 1, 1
- guanylyl molybdenum cofactor biosynthesis: 1, 1
- reductive acetyl coenzyme A pathway I (homoacetogenic bacteria): 1, 1
- S-methyl-5'-thioadenosine degradation III: 1, 1
- methylerythritol phosphate pathway I: 1, 1
- glycogen degradation I: 1, 1
- Lysine degradation: 1, 0
- Tryptophan metabolism: 1, 0
- L-lysine degradation VII: 1, 0
- trehalose biosynthesis I: 1, 0
- pyridoxal 5'-phosphate biosynthesis II: 1, 0
- mixed acid fermentation: 1, 0
- L-cysteine degradation II: 1, 0
- sulfur oxidation II (Fe+3-dependent): 1, 0

Biomass reaction biomass: 0.00309563 glycerol teichoic acid (n=45), linked, unsubstituted + 0.0251172 Phosphatidylglycerol dioctadecanoyl + 0.00719528 Sulfate + 0.00309563 Stearoyllipoteichoic acid (n=24), linked, glucose substituted + 0.0251172 Stearoylcardiolipin (B. subtilis) + 0.00309563 glycerol teichoic acid (n=45), linked, D-ala substituted + 0.00309563 tcam + 0.00719528 Ca2+ + 0.00309563 Stearoyllipoteichoic acid (n=24), linked, D-alanine substituted + 0.00309563 glycerol teichoic acid (n=45), linked, glucose substituted + 0.0116907 dGTP + 0.00719528 S-Adenosyl-L-methionine + 0.409331 Glycine + 0.176189 L-Phenylalanine + RNA transcription + Protein biosynthesis + 0.00719528 Siroheme + 0.161028 L-Proline + 0.00719528 Calomide + 0.00719528 Mn2+ + 0.00719528 Tetrahydrofolate + 0.00719528 FAD + 0.0544956 L-Tryptophan + 0.0151845 TTP + 0.0424026 GTP + 0.11104 L-Tyrosine + 0.186842 L-Threonine + 0.00309563 Stearoyllipoteichoic acid (n=24), linked, unsubstituted + 0.267561 L-Alanine + 0.0261242 CTP + 0.261005 L-Glutamine + 0.0251172 phosphatidylethanolamine dioctadecanoyl + 41.2914 ATP + 0.00719528 NADP + 0.056954 L-Cysteine + 0.00719528 Fe2+ + 0.00719528 BIOT + 0.193398 L-Arginine + 0.00719528 Heme + 0.00719528 Putrescine + 0.34746 L-Leucine + 0.00719528 UDP-N-acetylglucosamine + 0.00719528 CoA + 0.00719528 ACP + 0.00719528 Spermidine + 0.00309563 Stearoyllipoteichoic acid (n=24), linked, N-acetyl-D-glucosamine + 0.148326 L-Aspartate + 0.00719528 TPP + 0.00719528 Mg + 0.00309563 Bactoprenyl diphosphate + 0.00719528 NAD + DNA replication + 0.261005 L-Glutamate + 0.00309563 Peptidoglycan polymer (n subunits) + 0.0151845 dATP + 0.00719528 FMN + 0.00719528 K+ + 0.216753 L-Serine + 0.00719528 GSH + 0.00719528 Zn2+ + 0.00719528 Menaquinone 8 + 0.307716 L-Valine + 0.148326 L-Asparagine + 41.257 H+ + 0.0819482 L-Histidine + 0.113498 L-Methionine + 0.00719528 Cl- + 0.0116907 dCTP + 0.00719528 Riboflavin + 0.270429 L-Isoleucine + 0.0282247 UTP + 0.00719528 5-Methyltetrahydrofolate + 0.00719528 fe3 + 0.323695 L-Lysine + 0.00719528 10-Formyltetrahydrofolate + 0.00719528 Ubiquinone-8 + 0.00719528 Co2+ + 0.00719528 Cu2+ + 0.00719528 Pyridoxal phosphate + 0.00719528 2-Demethylmenaquinone 8 => Biomass + 0.00719528 Cobinamide + 41.2498 Phosphate + 0.00719528 apo-ACP + 0.00719528 Dimethylbenzimidazole + 41.257 ADP + 0.0123825 Peptidoglycan polymer (n-1 subunits) + 45.354 H2O + 0.184897 PPi